AGORA2 Escherichia coli 99 1775: Cholesterol metabolism
Organism: Escherichia coli 99 1775
4 reactions and 5 genes.

1. Dimethylallyltranstransferase, EC 2.5.1.1
   Dimethylallyl diphosphate + Isopentenyl diphosphate → Geranyl diphosphate + Diphosphate  (cytosol)
   Genes: (BB93_RS21225 or WP_000347215.1) and (WP_001047341.1 or BB93_RS06980) and unknown genes

2. Geranyltranstransferase, EC 2.5.1.10
   Geranyl diphosphate + Isopentenyl diphosphate → Farnesyl diphosphate + Diphosphate  (cytosol)
   Genes: unknown genes and (BB93_RS06980 or WP_001047341.1) and (WP_000347215.1 or BB93_RS21225)) or (WP_000347215.1 or BB93_RS21225)

3. Farnesyltranstransferase, EC 2.5.1.29
   Farnesyl diphosphate + Isopentenyl diphosphate → 2-trans,6-trans,10-trans-geranylgeranyl diphosphate(3-) + Diphosphate  (cytosol)
   Genes: WP_001047341.1 or BB93_RS06980

4. Farnesyltranstransferase (Trans, Trans, Cis-Geranylgeranyl Diphosphate-Generating), EC 2.5.1.-
   Farnesyl diphosphate + Isopentenyl diphosphate → Diphosphate + trans,trans,cis-Geranylgeranyl diphosphate  (cytosol)
   Genes: BB93_RS22785

Genes: BB93_RS21225, WP_000347215.1, WP_001047341.1, BB93_RS06980, BB93_RS22785